Histidine metabolism in Campylobacter jejuni subsp jejuni 2008 988
Subsystem of AGORA2 Campylobacter jejuni subsp jejuni 2008 988, a genome-scale metabolic model of Campylobacter jejuni subsp jejuni 2008 988, version 2.01. It holds 15 reactions and 17 genes.

1. ATP phosphoribosyltransferase (ATPPRT), EC 2.4.2.17
   ATP + 5-Phospho-alpha-D-ribose 1-diphosphate → Diphosphate + 1-(5-Phosphoribosyl)-ATP  (cytosol)
   Genes: WP_002858407.1 or CJE154_RS08710

2. phosphoribosyl-ATP pyrophosphatase (PRATPP), EC 3.6.1.31
   H2O + 1-(5-Phosphoribosyl)-ATP → H+ + Diphosphate + 1-(5-Phosphoribosyl)-AMP  (cytosol)
   Genes: CJE154_RS08675 and CJE154_RS08675

3. phosphoribosyl-AMP cyclohydrolase (PRAMPC), EC 3.5.4.19
   H2O + 1-(5-Phosphoribosyl)-AMP → 1-(5-Phosphoribosyl)-5-[(5-phosphoribosylamino)methylideneamino]imidazole-4-carboxamide  (cytosol)
   Genes: CJE154_RS08675 and CJE154_RS08675

4. 1-(5-phosphoribosyl)-5-[(5-phosphoribosylamino)methylideneamino)imidazole-4-carboxamide isomerase (PRMICI), EC 5.3.1.16
   1-(5-Phosphoribosyl)-5-[(5-phosphoribosylamino)methylideneamino]imidazole-4-carboxamide ⇌ 5-[(5-phospho-1-deoxyribulos-1-ylamino)methylideneamino]-1-(5-phosphoribosyl)imidazole-4-carboxamide  (cytosol)
   Genes: CJE154_RS08690

5. Imidazole-glycerol-3-phosphate synthase (IG3PS), EC 2.4.2.-
   L-glutamine + 5-[(5-phospho-1-deoxyribulos-1-ylamino)methylideneamino]-1-(5-phosphoribosyl)imidazole-4-carboxamide → 5-Amino-1-(5-Phospho-D-ribosyl)imidazole-4-carboxamide + D-erythro-1-(Imidazol-4-yl)glycerol 3-phosphate + L-glutamate + H+  (cytosol)
   Genes: (WP_002786691.1 or CJE154_RS08680 or WP_002851492.1) and CJE154_RS08695

6. imidazoleglycerol-phosphate dehydratase (IGPDH), EC 4.2.1.19
   D-erythro-1-(Imidazol-4-yl)glycerol 3-phosphate → H2O + 3-(Imidazol-4-yl)-2-oxopropyl phosphate  (cytosol)
   Genes: CJE154_RS08700

7. Histidinol-phosphate aminotransferase (EC 2.6.1.9) (HSTPTr)
   2-Oxoglutarate + L-Histidinol phosphate ⇌ L-glutamate + 3-(Imidazol-4-yl)-2-oxopropyl phosphate  (cytosol)
   Genes: CJE154_RS05085 and (CJE154_RS05085 or WP_002858650.1)

8. formimidoylglutamase (FGLU), EC 3.5.3.8
   N-Formimidoyl-L-glutamate + H2O + H+ → Formamide + L-glutamate  (cytosol)
   Genes: CJE154_RS00625

9. histidinol-phosphatase (HISTP), EC 3.1.3.15
   H2O + L-Histidinol phosphate → L-Histidinol + phosphate  (cytosol)
   Genes: CJE154_RS08700

10. histidinol dehydrogenase (HISTD), EC 1.1.1.23
   H2O + L-Histidinol + 2 NAD+ → 3 H+ + L-histidine + 2 NADH  (cytosol)
   Genes: WP_002858444.1 or CJE154_RS08705

11. L-histidinol:NAD+ oxidoreductase (HISTDOX)
   L-Histidinol + NAD+ ⇌ H+ + L-Histidinal + NADH  (cytosol)
   Genes: (WP_002858444.1 or CJE154_RS08705) or (WP_002858444.1 or CJE154_RS08705)

12. L-histidinal:NAD+ oxidoreductase (HISTLOX)
   H2O + L-Histidinal + NAD+ → 2 H+ + L-histidine + NADH  (cytosol)
   Genes: (CJE154_RS08705 or WP_002858444.1) or (CJE154_RS08705 or WP_002858444.1)

13. Imidazole Acetaldeyde Dehydrogenase (IMACTD), EC 1.2.1.3
   H2O + imidazole-4-acetaldehyde + NAD+ → 2 H+ + imidazol-4-ylacetate + NADH  (cytosol)
   Genes: WP_002871645.1

14. iad[c] amidohydrolase (INHINDH), EC 3.5.1.4
   H2O + Indole-3-acetamide → indole-3-acetate + Ammonium  (cytosol)
   Genes: CJE154_RS00595

15. N-Formyl-L-aspartate amidohydrolase (NFASPAH)
   H2O + N-Formyl-L-aspartate ⇌ L-aspartate + Formate  (cytosol)
   Genes: CJE154_RS00305

Genes: WP_002858407.1, CJE154_RS08710, CJE154_RS00625, WP_002858444.1, CJE154_RS08705, CJE154_RS08700, CJE154_RS05085, WP_002858650.1, WP_002786691.1, CJE154_RS08680, WP_002851492.1, CJE154_RS08695, WP_002871645.1, CJE154_RS00595, CJE154_RS00305, CJE154_RS08675, CJE154_RS08690